# Biosynthesis of various siderophores - Endozoicomonas sp. GU-1
KEGG pathway eng00975
Organism: Endozoicomonas sp. GU-1 (Prokaryotes > Bacteria > other Gammaproteobacteria > Endozoicomonas)
Projected from a reference pathway through KEGG orthologs, so not all of it need apply to this organism.
Only part of this genome's gene assignments is listed here.
Class: Metabolism > Biosynthesis of other secondary metabolites

## Aerobactin biosynthesis, lysine => aerobactin (module M00918, complete in this genome)
1) L-Lysine => N6-Hydroxy-L-lysine. L-Lysine + Oxygen + NADPH + H+ <=> N6-Hydroxy-L-lysine + NADP+ + H2O (R00448, EC 1.14.13.59). Catalysed by lysine N6-hydroxylase: O2T12_00705.
2) N6-Hydroxy-L-lysine => N6-Acetyl-N6-hydroxy-L-lysine. Acetyl-CoA + N6-Hydroxy-L-lysine <=> CoA + N6-Acetyl-N6-hydroxy-L-lysine (R03168, EC 2.3.1.102). Catalysed by acetyl CoA:N6-hydroxylysine acetyl transferase: O2T12_00715.
3) N6-Acetyl-N6-hydroxy-L-lysine + Citrate => N2-Citryl-N6-acetyl-N6-hydroxy-L-lysine. Citrate + N6-Acetyl-N6-hydroxy-L-lysine + ATP <=> N2-Citryl-N6-acetyl-N6-hydroxy-L-lysine + AMP + Diphosphate (R10090, EC 6.3.2.38). Catalysed by N2-citryl-N6-acetyl-N6-hydroxylysine synthase: O2T12_00720.
4) N2-Citryl-N6-acetyl-N6-hydroxy-L-lysine => Aerobactin. N2-Citryl-N6-acetyl-N6-hydroxy-L-lysine + N6-Acetyl-N6-hydroxy-L-lysine + ATP <=> Aerobactin + AMP + Diphosphate (R10091, EC 6.3.2.39). Catalysed by aerobactin synthase: O2T12_00710.

## Modules complete in this genome
- Aerobactin biosynthesis, lysine => aerobactin (M00918)
